Lahtvee2016 - Automatically generated model for S. cerevisiae - temp36_3 (BioModels MODEL1511100027): For modelling purposes
Organism: Saccharomyces cerevisiae
10 reactions.

- 2-trans,6-trans-farnesyl diphosphate → diphosphate + beta-farnesene in the cytosol. Farnesene synthase, no gene assigned.
- 2 NADH + (S)-3-hydroxy-3-methylglutaryl-CoA → 2 NAD(+) + CoA + (R)-mevalonate in the cytosol. 3-hydroxy-3-methylglutaryl-coenzyme A reductase 1 (EC 1.1.1.34), no gene assigned.
- NAD(+) + CoA + acetaldehyde → NADH + acetyl-CoA in the cytosol. Acetaldehyde dehydrogenase (acetylating), no gene assigned.
- CoA + acetyl phosphate ⇌ acetyl-CoA + phosphate in the cytosol. phosphotransacetylase, no gene assigned.
- 9 ATP + 6 NADH + 9 acetyl-CoA + 3 H2O → 9 ADP + 6 NAD(+) + 9 CoA + 3 CO2 + 3 phosphate + 3 diphosphate + beta-farnesene in the cytosol. Farnesene synthesis (NADH), no gene assigned.
- 9 ATP + 6 NADPH + 9 acetyl-CoA + 3 H2O → 9 ADP + 6 NADP(+) + 9 CoA + 3 CO2 + 3 phosphate + 3 diphosphate + beta-farnesene in the cytosol. Farnesene synthesis (NADPH), no gene assigned.
- D-xylulose 5-phosphate + phosphate → D-glyceraldehyde 3-phosphate + H2O + acetyl phosphate in the cytosol. phosphoketolase, no gene assigned.
- beta-D-fructofuranose 6-phosphate + diphosphate → beta-D-fructofuranose 1,6-bisphosphate + phosphate in the cytosol. diphosphate-fructose-6-phosphate 1-phosphotransferase, no gene assigned.
- beta-D-fructofuranose 6-phosphate + phosphate → D-erythrose 4-phosphate + H2O + acetyl phosphate in the cytosol. Second phosphoketolase, no gene assigned.
Boundary reactions, cytosol, leaves the system: beta-farnesene.